adenosine deoxyribonucleotides de novo biosynthesis II in an organism or community that the file does not name
Subsystem of filtered-Reactions.tbl (DriesClose/Validation-PaRMMoSaHN), a genome-scale metabolic model of an organism or community that the file does not name. It holds 9 reactions and 3 genes.

reaction | equation | compartment | EC | gene rule | PMID
rxn90013_c0: Anaerobic Adenosine desoxribonucleotide-triphosphate reductase | H+ + ATP + Formate → H2O + CO2 + dATP | cytosol | 1.1.98.6 | KDHFCO_01480 | -
rxn90014_c0: Anaerobic Cytosine desoxribonucleotide-triphosphate reductase | H+ + Formate + CTP → H2O + CO2 + dCTP | cytosol | 1.1.98.6 | KDHFCO_01480 | -
rxn90015_c0: Anaerobic Guanine desoxribonucleotide-triphosphate reductase | H+ + Formate + GTP → H2O + CO2 + dGTP | cytosol | 1.1.98.6 | KDHFCO_01480 | -
rxn90016_c0: Anaerobic Uridine desoxribonucleotide-triphosphate reductase | H+ + UTP + Formate → H2O + CO2 + dUTP | cytosol | 1.1.98.6 | KDHFCO_01480 | -
rxn05231_c0: 2'-Deoxyadenosine 5'-diphosphate:oxidized-thioredoxin 2'-oxidoreductase | ADP + trdrd → H2O + dADP + trdox | cytosol | 1.17.4.1 | KDHFCO_08005 and KDHFCO_08010 | -
rxn06641_c0: 2'-Deoxyribonucleoside diphosphate:oxidized-thioredoxin 2'-oxidoreductase | H2O + trdox + 2'-Deoxyribonucleoside diphosphate ⇌ trdrd + Ribonucleoside diphosphate | cytosol | 1.17.4.1 | KDHFCO_08005 and KDHFCO_08010 | -
rxn05233_c0: 2'-Deoxyguanosine 5'-diphosphate:oxidized-thioredoxin 2'-oxidoreductase | GDP + trdrd → H2O + dGDP + trdox | cytosol | 1.17.4.1 | KDHFCO_08005 and KDHFCO_08010 | -
rxn06075_c0: 2'-Deoxyuridine 5'-diphosphate:oxidized-thioredoxin 2'-oxidoreductase | UDP + trdrd → H2O + dUDP + trdox | cytosol | 1.17.4.1 | KDHFCO_08005 and KDHFCO_08010 | -
rxn06076_c0: 2'-Deoxycytidine diphosphate:oxidized-thioredoxin 2'-oxidoreductase | CDP + trdrd → H2O + dCDP + trdox | cytosol | 1.17.4.1 | KDHFCO_08005 and KDHFCO_08010 | -